folate transformations II in an organism or community that the file does not name
Subsystem of gapseq_com (YunliEricHsieh/IMIC), a genome-scale metabolic model of an organism or community that the file does not name. It holds 26 reactions and 28 genes.
The model file names no subsystems; reactions are grouped by the subsystem or pathway that their identifiers have in BiGG, VMH, KEGG or MetaCyc, so a group may be only a fragment of its pathway.

reaction | equation | compartment | EC | gene rule | PMID
MNXR153621_c8: 5-Formyltetrahydrofolate cyclo-ligase (ADP-forming) | 5-Formyltetrahydrofolate-c0 + ATP-c0 => ADP-c0 + 5-10-Methenyltetrahydrofolate-c0 + Phosphate-c0 | c 8 | - | HLX50_06775 or HLX50_22930 | -
MNXR188454_c8: 5,10-Methenyltetrahydrofolate 5-hydrolase (decyclizing) | 5-10-Methenyltetrahydrofolate-c0 + H2O-c0 => H+-c0 + 10-Formyltetrahydrofolate-c0 | c 8 | - | HLX50_00875 | -
MNXR188454_c8_r: 5,10-Methenyltetrahydrofolate 5-hydrolase (decyclizing) | H+-c0 + 10-Formyltetrahydrofolate-c0 => 5-10-Methenyltetrahydrofolate-c0 + H2O-c0 | c 8 | - | HLX50_21900 | -
MNXR188456_c8_r: 5,10-methylenetetrahydrofolate:NADP+ oxidoreductase | 5-10-Methenyltetrahydrofolate-c0 + NADPH-c0 => 5-10-Methylenetetrahydrofolate-c0 + NADP-c0 | c 8 | - | HLX50_21005 | -
MNXR188117_c8: 5,10-Methylenetetrahydrofolate:glycine hydroxymethyltransferase | 5-10-Methylenetetrahydrofolate-c0 + Glycine-c0 + H2O-c0 => Tetrahydrofolate-c0 + L-Serine-c0 | c 8 | - | HLX50_22930 | -
MNXR190916_c8: 5,6,7,8-tetrahydrofolate:NAD+ oxidoreductase | Tetrahydrofolate-c0 + NAD-c0 => H+-c0 + NADH-c0 + Dihydrofolate-c0 | c 8 | - | HLX50_22355 | -
MNXR145716_c8: 5-methyltetrahydrofolate:NAD+ oxidoreductase | H+-c0 + NADH-c0 + 5-10-Methylenetetrahydrofolate-c0 => 5-Methyltetrahydrofolate-c0 + NAD-c0 | c 8 | - | HLX50_07905 | -
MNXR145582_c8: 5-Methyltetrahydrofolate:L-homocysteine S-methyltransferase | 5-Methyltetrahydrofolate-c0 + Homocysteine-c0 => Tetrahydrofolate-c0 + L-Methionine-c0 | c 8 | - | HLX50_10425 | -
MNXR190914_c8: 5,6,7,8-tetrahydrofolate:NADP+ oxidoreductase | Tetrahydrofolate-c0 + NADP-c0 => H+-c0 + Dihydrofolate-c0 + NADPH-c0 | c 8 | - | - | -
MNXR145718_c8: 5-methyltetrahydrofolate:NADP+ oxidoreductase | H+-c0 + 5-10-Methylenetetrahydrofolate-c0 + NADPH-c0 => 5-Methyltetrahydrofolate-c0 + NADP-c0 | c 8 | - | HLX50_08040 | -
MNXR188456_c8: 5,10-methylenetetrahydrofolate:NADP+ oxidoreductase | 5-10-Methylenetetrahydrofolate-c0 + NADP-c0 => 5-10-Methenyltetrahydrofolate-c0 + NADPH-c0 | c 8 | - | HLX50_04835 | -
MNXR97400_c8: dihydrofolate:NADP+ oxidoreductase | H+-c0 + Folate-c0 + NADPH-c0 => Dihydrofolate-c0 + NADP-c0 | c 8 | - | HLX50_18905 or HLX50_21315 | -
MNXR97399_c8: dihydrofolate:NAD+ oxidoreductase | Dihydrofolate-c0 + NAD-c0 => H+-c0 + NADH-c0 + Folate-c0 | c 8 | - | HLX50_09400 | -
MNXR104809_c8: 5,6,7,8-tetrahydrofolate:NAD+ oxidoreductase | 2 H+-c0 + 2 NADH-c0 + Folate-c0 => Tetrahydrofolate-c0 + 2 NAD-c0 | c 8 | - | HLX50_08055 | -
MNXR191099_c8: Formate:tetrahydrofolate ligase (ADP-forming) | Tetrahydrofolate-c0 + ATP-c0 + Formate-c0 => 10-Formyltetrahydrofolate-c0 + ADP-c0 + Phosphate-c0 | c 8 | - | HLX50_04240 | -
MNXR188117_c8_r: 5,10-Methylenetetrahydrofolate:glycine hydroxymethyltransferase | Tetrahydrofolate-c0 + L-Serine-c0 => 5-10-Methylenetetrahydrofolate-c0 + Glycine-c0 + H2O-c0 | c 8 | - | HLX50_20750 | -
MNXR188916_c8: 5,10-Methylenetetrahydrofolate:dUMP C-methyltransferase | 5-10-Methylenetetrahydrofolate-c0 + dUMP-c0 => dTMP-c0 + Dihydrofolate-c0 | c 8 | - | HLX50_22350 | -
MNXR191201_c8_r: TMDSf | H+-c0 + Tetrahydrofolate-c0 + FMN-c0 + dTMP-c0 => 5-10-Methylenetetrahydrofolate-c0 + FMNH2-c0 + dUMP-c0 | c 8 | - | HLX50_07855 | -
MNXR191201_c8: TMDSf | 5-10-Methylenetetrahydrofolate-c0 + FMNH2-c0 + dUMP-c0 => H+-c0 + Tetrahydrofolate-c0 + FMN-c0 + dTMP-c0 | c 8 | - | HLX50_05355 or HLX50_09775 or HLX50_10420 or HLX50_18945 or HLX50_19225 | -
MNXR188902_c8: 5,6,7,8-tetrahydrofolate:NADP+ oxidoreductase | 2 H+-c0 + Folate-c0 + 2 NADPH-c0 => Tetrahydrofolate-c0 + 2 NADP-c0 | c 8 | - | - | -
MNXR190916_c8_r: 5,6,7,8-tetrahydrofolate:NAD+ oxidoreductase | H+-c0 + NADH-c0 + Dihydrofolate-c0 => Tetrahydrofolate-c0 + NAD-c0 | c 8 | - | HLX50_11720 | -
MNXR190914_c8_r: 5,6,7,8-tetrahydrofolate:NADP+ oxidoreductase | H+-c0 + Dihydrofolate-c0 + NADPH-c0 => Tetrahydrofolate-c0 + NADP-c0 | c 8 | - | HLX50_20650 | -
MNXR97399_c8_r: dihydrofolate:NAD+ oxidoreductase | H+-c0 + NADH-c0 + Folate-c0 => Dihydrofolate-c0 + NAD-c0 | c 8 | - | HLX50_02140 | -
MNXR112540_c8: 5,10-methylenetetrahydromethanopterin:glycine hydroxymethyltransferase | H4MPT-c0 + L-Serine-c0 => 5,10-Methylenetetrahydromethanopterin-c0 + Glycine-c0 + H2O-c0 | c 8 | - | HLX50_20120 | -
MNXR112794_c8: 5-methyltetrahydropteroyltri-L-glutamate:L-selenohomocysteine Se-methyltransferase | Selenohomocysteine-c0 + 5-Methyltetrahydropteroyltri-L-glutamate-c0 => Tetrahydropteroyltri-L-glutamate-c0 + Selenomethionine-c0 | c 8 | - | HLX50_22555 | -
MNXR112794_c8_r: 5-methyltetrahydropteroyltri-L-glutamate:L-selenohomocysteine Se-methyltransferase | Tetrahydropteroyltri-L-glutamate-c0 + Selenomethionine-c0 => Selenohomocysteine-c0 + 5-Methyltetrahydropteroyltri-L-glutamate-c0 | c 8 | - | - | -

Genes: HLX50_22355, HLX50_04240, HLX50_22930, HLX50_10425, HLX50_04835, HLX50_08040, HLX50_00875, HLX50_22350, HLX50_09400, HLX50_18905, HLX50_21315, HLX50_06775, HLX50_07905, HLX50_05355, HLX50_09775, HLX50_10420, HLX50_18945, HLX50_19225, HLX50_08055, HLX50_20120, HLX50_22555, HLX50_11720, HLX50_20650, HLX50_20750, HLX50_21005, HLX50_21900, HLX50_02140, HLX50_07855